KBase model GCF_000828615.1: Fatty Acid Degradation
Organism: Thiolapillus brandeum
4 reactions and 3 genes.
The model file names no subsystems; reactions are grouped by the subsystem or pathway that their identifiers have in BiGG, VMH, KEGG or MetaCyc, so a group may be only a fragment of its pathway.

reaction | equation | compartment | EC | gene rule | PMID
rxn01451_c0: (S)-3-Hydroxybutanoyl-CoA:NAD+ oxidoreductase | NAD + (S)-3-Hydroxybutyryl-CoA ⇌ NADH + H+ + Acetoacetyl-CoA | cytosol | 1.1.1.211, 1.1.1.35 | TBH_RS09045 | -
rxn00178_c0: Acetyl-CoA:acetyl-CoA C-acetyltransferase | 2 Acetyl-CoA ⇌ CoA + Acetoacetyl-CoA | cytosol | 2.3.1.9 | TBH_RS09040 or TBH_RS09040 | -
rxn02345_c0: (S)-3-Hydroxybutanoyl-CoA 3-epimerase | (S)-3-Hydroxybutyryl-CoA ⇌ (R)-3-Hydroxybutanoyl-CoA | cytosol | 5.1.2.3 | TBH_RS09045 | -
rxn02167_c0: (S)-3-Hydroxybutanoyl-CoA hydro-lyase | (S)-3-Hydroxybutyryl-CoA ⇌ H2O + Crotonyl-CoA | cytosol | 4.2.1.-, 4.2.1.17, 4.2.1.55 | TBH_RS09045 and TBH_RS05415 | -